Generated from BioCyc Pathway/Genome Database (SystemsBioinformatics/pub-data): lipid IVA biosynthesis
Organism: an organism or community that the file does not name
6 reactions and 6 genes.
The model file names no subsystems; reactions are grouped by the subsystem or pathway that their identifiers have in BiGG, VMH, KEGG or MetaCyc, so a group may be only a fragment of its pathway.

- UDP-N-acetyl-alpha-D-glucosamine + a (3R)-3-hydroxytetradecanoyl-[acp] -> UDP-3-O-[(3R)-3-hydroxymyristoyl]-N-acetyl-alpha-D-glucosamine + a soluble [acyl-carrier protein] in the CCO-CYTOSOL. (R)-3-Hydroxytetradecanoly-[acyl-carrier-protein]:UDP-N-acetyl- (EC 2.3.1.129), encoded by BP1431.
- UDP-3-O-[(3R)-3-hydroxymyristoyl]-N-acetyl-alpha-D-glucosamine + H2O -> UDP-3-O-(3-hydroxymyristoyl)-alpha-D-glucosamine + acetate in the CCO-CYTOSOL. UDP-3-O-acetylglucosamine deacetylase (EC 3.5.1.108), encoded by BP3017.
- a (3R)-3-hydroxytetradecanoyl-[acp] + UDP-3-O-(3-hydroxymyristoyl)-alpha-D-glucosamine -> UDP-2-N,3-O-bis[(3R)-3-hydroxytetradecanoyl]-alpha-D-glucosamine + a soluble [acyl-carrier protein] + H+ in the CCO-CYTOSOL. UDP-3-O-(3-hydroxymyristoyl)glucosamine acyltransferase (EC 2.3.1.191), encoded by BP1429.
- lipid X + UDP-2-N,3-O-bis[(3R)-3-hydroxytetradecanoyl]-alpha-D-glucosamine -> H+ + lipid A disaccharide + UDP in the CCO-CYTOSOL. UDP-2,3-bis(3-hydroxytetradecanoyl)-beta-D-glucosamine:2,3-bis-(3- (EC 2.4.1.182), encoded by BP1432.
- lipid A disaccharide + ATP -> H+ + lipid IVA + ADP in the CCO-CYTOSOL. ATP:2,3,2',3'-tetrakis(3-hydroxytetradecanoyl)-D-glucosaminyl-beta- (EC 2.7.1.130), encoded by BP2766.
- H2O + UDP-2-N,3-O-bis[(3R)-3-hydroxytetradecanoyl]-alpha-D-glucosamine -> 2 H+ + lipid X + UMP in the CCO-CYTOSOL. UDP-2,3-bis(3-hydroxytetradecanoyl)glucosamine diphosphatase (EC 3.6.1.54), encoded by BP1905.